Zeatin biosynthesis in Borrelia garinii BgVir
Subsystem of Path2Models BMID000000142324, a genome-scale metabolic model of Borrelia garinii BgVir. It holds 1 reaction and 1 gene.
The model assigns no subsystems; reactions are grouped by the KEGG pathway of their KEGG reaction, so a group may be only a fragment of its pathway. Arrows are two-way because the pipeline did not curate directions.

- Dimethylallyl diphosphate + polynucleotide <=> diphosphate(3-) + tRNA containing 6-isopentenyladenosine in the intracellular. delta2-isopentenyl-diphosphate:tRNA isopentenyltransferase (EC 2.5.1.75, 2.5.1.8), encoded by miaA [KK9_0859].